# De Novo Triacylglycerol Biosynthesis TG(18:2(9Z,12Z)/22:4(7Z,10Z,13Z,16Z)/22:5(4Z,7Z,10Z,13Z,16Z)) (SMP0066837, PW067847)

Organism: Mus musculus
Category: Metabolic
Propagated by homology from PW025208

## Summary
A triglyceride (TG, triacylglycerol, TAG, or triacylglyceride) is an ester derived from glycerol and three fatty acids. Triglycerides are the main constituents of body fat in humans and other animals, as well as vegetable fat. They are also present in the blood to enable the bidirectional transference of adipose fat and blood glucose from the liver, and are a major component of human skin oils (Wikipedia). De novo biosynthesis of triglycerides is also known as the phosphatidic acid pathway, and it is mainly associated with the liver and adipose tissue. All membrane-localized enzymes are coloured dark green in the image. First, dihydroxyacetone phosphate (or glycerone phosphate) from glycolysis is used by the cytosolic enzyme glycerol-3-phosphate dehydrogenase [NAD(+)] to synthesize sn-glycerol 3-phosphate. Second, the mitochondrial outer membrane enzyme glycerol-3-phosphate acyltransferase esterifies an acyl-group to the sn-1 position of sn-glycerol 3-phosphate to form 1-acyl-sn-glycerol 3-phosphate (lysophosphatidic acid or LPA). The next three steps are localized to the endoplasmic reticulum membrane. The enzyme 1-acyl-sn-glycerol-3-phosphate acyltransferase converts LPA into phosphatidic acid (1,2-diacyl-sn-glycerol 3-phosphate) by esterifying an acyl-group to the sn-2 position of the glycerol backbone. Next, magnesium-dependent phosphatidate phosphatase catalyzes the conversion of phosphatidic acid into diacylglycerol. Last, the enzyme diacylglycerol O-acyltransferase synthesizes triacylglycerol from diacylglycerol and a fatty acyl-CoA.

## Steps
1. NADH + Dihydroxyacetone phosphate + Hydrogen Ion => NAD + Glycerol 3-phosphate; catalysed by Glycerol-3-phosphate dehydrogenase [NAD(+)], cytoplasmic (Gpd1)
2. Linoleoyl-CoA + Glycerol 3-phosphate => Coenzyme A + LPA(18:2(9Z,12Z)/0:0); catalysed by Glycerol-3-phosphate acyltransferase 1, mitochondrial (Gpam)
3. Transport: LPA(18:2(9Z,12Z)/0:0) [Mitochondrial Outer Membrane] => LPA(18:2(9Z,12Z)/0:0) [Endoplasmic Reticulum Membrane]
4. LPA(18:2(9Z,12Z)/0:0) + Adrenoyl-CoA => Coenzyme A + PA(18:2(9Z,12Z)/22:4(7Z,10Z,13Z,16Z)); catalysed by 1-acyl-sn-glycerol-3-phosphate acyltransferase beta (Agpat2)
5. PA(18:2(9Z,12Z)/22:4(7Z,10Z,13Z,16Z)) + Water => DG(18:2(9Z,12Z)/22:4(7Z,10Z,13Z,16Z)/0:0) + Phosphate; catalysed by Phosphatidate phosphatase LPIN1 (Lpin1)
6. Osbondoyl-CoA + DG(18:2(9Z,12Z)/22:4(7Z,10Z,13Z,16Z)/0:0) => Coenzyme A + TG(18:2(9Z,12Z)/22:4(7Z,10Z,13Z,16Z)/22:5(4Z,7Z,10Z,13Z,16Z)); catalysed by Diacylglycerol O-acyltransferase 1 (Dgat1)

## Linked pathways
Glycolysis via Dihydroxyacetone phosphate

## Proteins
Diacylglycerol O-acyltransferase 1 (Dgat1, Q9Z2A7); Glycerol-3-phosphate acyltransferase 1, mitochondrial (Gpam, Q61586); Phosphatidate phosphatase LPIN1 (Lpin1, Q91ZP3); 1-acyl-sn-glycerol-3-phosphate acyltransferase beta (Agpat2, Q8K3K7); Glycerol-3-phosphate dehydrogenase [NAD(+)], cytoplasmic (Gpd1, P13707)

## Metabolites
Adrenoyl-CoA; Coenzyme A; DG(18:2(9Z,12Z)/22:4(7Z,10Z,13Z,16Z)/0:0); Dihydroxyacetone phosphate; Glycerol 3-phosphate; Hydrogen Ion; LPA(18:2(9Z,12Z)/0:0); Linoleoyl-CoA; NAD; NADH; Osbondoyl-CoA; PA(18:2(9Z,12Z)/22:4(7Z,10Z,13Z,16Z)); Phosphate; TG(18:2(9Z,12Z)/22:4(7Z,10Z,13Z,16Z)/22:5(4Z,7Z,10Z,13Z,16Z)); Water

## References
PMID 8944226